Cardiolipin Biosynthesis CL(a-13:0/i-13:0/i-20:0/a-17:0) (SMP0045830, PW046736)

Organism: Homo sapiens
Category: Disease

Summary:
Cardiolipin (CL) is an important component of the inner mitochondrial membrane where it constitutes about 20% of the total lipid composition. It is essential for the optimal function of numerous enzymes that are involved in mitochondrial energy metabolism. (Wikipedia) Cardiolipin biosynthesis occurs mainly in the mitochondria, but there also exists an alternative synthesis route for CDP-diacylglycerol that takes place in the endoplasmic reticulum. This second route may supplement this pathway. All membrane-localized enzymes are coloured dark green in the image. First, dihydroxyacetone phosphate (or glycerone phosphate) from glycolysis is used by the cytosolic enzyme glycerol-3-phosphate dehydrogenase [NAD(+)] to synthesize sn-glycerol 3-phosphate. Second, the mitochondrial outer membrane enzyme glycerol-3-phosphate acyltransferase esterifies an acyl-group to the sn-1 position of sn-glycerol 3-phosphate to form 1-acyl-sn-glycerol 3-phosphate (lysophosphatidic acid or LPA). Third, the enzyme 1-acyl-sn-glycerol-3-phosphate acyltransferase converts LPA into phosphatidic acid (PA or 1,2-diacyl-sn-glycerol 3-phosphate) by esterifying an acyl-group to the sn-2 position of the glycerol backbone. PA is then transferred to the inner mitochondrial membrane to continue cardiolipin synthesis. Fourth, magnesium-dependent phosphatidate cytidylyltransferase catalyzes the conversion of PA into CDP-diacylglycerol. Fifth, CDP-diacylglycerol--glycerol-3-phosphate 3-phosphatidyltransferase synthesizes phosphatidylglycerophosphate (PGP). Sixth, phosphatidylglycerophosphatase and protein-tyrosine phosphatase dephosphorylates PGP to form phosphatidylglycerol (PG). Last, cardiolipin synthase catalyzes the synthesis of cardiolipin by transferring a phosphatidyl group from a second CDP-diacylglycerol to PG. It requires a divalent metal cation cofactor. Newly synthesized cardiolipins undergo remodeling, a process carried out by the enzyme tafazzin. A mutated tafazzin gene disrupts this post-synthetic remodeling and causes Barth syndrome (BTHS), an X-linked human disease (PMID: 16973164). BTHS patients seem to lack acyl specificity and consequently, many potential cardiolipin species can exist (PMID: 16226238).

Proteins:
Phosphatidate cytidylyltransferase 2 (CDS2, O95674); Cardiolipin synthase (CRLS1, Q9UJA2); CDP-diacylglycerol--glycerol-3-phosphate 3-phosphatidyltransferase, mitochondrial (PGS1, Q32NB8); Glycerol-3-phosphate acyltransferase 1, mitochondrial (GPAM, Q9HCL2); Glycerol-3-phosphate dehydrogenase [NAD(+)], cytoplasmic (GPD1, P21695); Phosphatidylglycerophosphatase and protein-tyrosine phosphatase 1 (PTPMT1, Q8WUK0); 1-acyl-sn-glycerol-3-phosphate acyltransferase epsilon (AGPAT5, Q9NUQ2)

Metabolites:
Anteisotridecanoyl-CoA; CDP-DG(a-13:0/i-13:0); CDP-DG(i-20:0/a-17:0); CL(a-13:0/i-13:0/i-20:0/a-17:0); Coenzyme A; Cytidine monophosphate; Cytidine triphosphate; Dihydroxyacetone phosphate; Glycerol 3-phosphate; Hydrogen Ion; Isotridecanoyl-CoA; LPA(a-13:0/0:0); NAD; NADH; PA(a-13:0/i-13:0); PG(a-13:0/i-13:0); PGP(a-13:0/i-13:0); Phosphate; Pyrophosphate; Water

Reactions:
1. NADH + Dihydroxyacetone phosphate + Hydrogen Ion => NAD + Glycerol 3-phosphate; catalyst: Glycerol-3-phosphate dehydrogenase [NAD(+)], cytoplasmic (GPD1)
2. Anteisotridecanoyl-CoA + Glycerol 3-phosphate => Coenzyme A + LPA(a-13:0/0:0); catalyst: Glycerol-3-phosphate acyltransferase 1, mitochondrial (GPAM)
3. LPA(a-13:0/0:0) + Isotridecanoyl-CoA => Coenzyme A + PA(a-13:0/i-13:0); catalyst: 1-acyl-sn-glycerol-3-phosphate acyltransferase epsilon (AGPAT5)
4. Cytidine triphosphate + PA(a-13:0/i-13:0) => CDP-DG(a-13:0/i-13:0) + Pyrophosphate; catalyst: Phosphatidate cytidylyltransferase 2 (CDS2); EC 2.7.7.41
5. CDP-DG(a-13:0/i-13:0) + Glycerol 3-phosphate => Cytidine monophosphate + PGP(a-13:0/i-13:0); catalyst: CDP-diacylglycerol--glycerol-3-phosphate 3-phosphatidyltransferase, mitochondrial (PGS1); EC 2.7.8.5
6. PGP(a-13:0/i-13:0) + Water => PG(a-13:0/i-13:0) + Phosphate; catalyst: Phosphatidylglycerophosphatase and protein-tyrosine phosphatase 1 (PTPMT1)
7. CDP-DG(i-20:0/a-17:0) + PG(a-13:0/i-13:0) => Cytidine monophosphate + CL(a-13:0/i-13:0/i-20:0/a-17:0); catalyst: Cardiolipin synthase (CRLS1)

Linked pathways:
Glycolysis via Dihydroxyacetone phosphate

References:
PMID 16678169, PMID 21173190, PMID 22409430, PMID 18238778, PMID 16460752, PMID 24549054, PMID 7772607, PMID 14702039, PMID 17974005